Biotin metabolism in Salmonella enterica subsp enterica serovar Agona str 27 O 98
Subsystem of AGORA2 Salmonella enterica subsp enterica serovar Agona str 27 O 98, a genome-scale metabolic model of Salmonella enterica subsp enterica serovar Agona str 27 O 98, version 2.01. It holds 19 reactions and 13 genes.

- L-alanine + H+ + Pimeloyl-CoA ⇌ 8-Amino-7-oxononanoate + CO2 + CoA in the cytosol. 8-amino-7-oxononanoate synthase (EC 2.3.1.47), no gene assigned.
- 8-Amino-7-oxononanoate + S-Adenosyl-L-methionine ⇌ S-Adenosyl-4-methylthio-2-oxobutanoate + 7,8-Diaminononanoate in the cytosol. adenosylmethionine-8-amino-7-oxononanoate transaminase (EC 2.6.1.62), encoded by 1265645.3.4266.peg.
- ATP + CO2 + 7,8-Diaminononanoate → ADP + Dethiobiotin + 3 H+ + phosphate in the cytosol. dethiobiotin synthase (EC 6.3.3.3), encoded by 1265645.3.2826.peg or 1265645.3.4262.peg.
- S-Adenosyl-L-methionine + Dethiobiotin + Sulfur → Biotin + 5-Deoxyadenosine + H+ + L-methionine in the cytosol. Biotin synthase (EC 2.8.1.6), encoded by 1265645.3.4265.peg.
- Biotin amide + H2O ⇌ Biotin + Ammonium in the cytosol. Biotin-amide amidohydrolase, encoded by WP_000789870.1 or SA27_RS19585.
- d-biotin d-sulfoxide + H+ + NADH → Biotin + H2O + NAD+ in the cytosol. Biotin sulfoxide reductase (EC 1.-.-.-), encoded by SA27_RS27515 or WP_000148467.1.
- d-biotin d-sulfoxide + H+ + NADPH → Biotin + H2O + NADP+ in the cytosol. Biotin sulfoxide reductase (EC 1.-.-.-), encoded by SA27_RS27515 or WP_000148467.1.
- Holocarboxylase (biotin covalent bound to Lys residue of apoC) + ATP + Bicarbonate → ADP + Carboxybiotin-carboxyl-carrier protein + H+ + phosphate in the cytosol. biotin-carboxyl-carrier-protein:carbon-dioxide ligase (ADP-forming), encoded by (SA27_RS12640 and SA27_RS12635 and unknown gene and SA27_RS11960) or WP_000815602.1.
- Biocytin + H2O → Biotin + L-lysine in the cytosol. Biotinidase (Biotin) (EC 3.5.1.12), encoded by WP_000789870.1 or SA27_RS19585.
- S-Adenosyl-L-methionine + Malonyl-CoA → S-Adenosyl-L-homocysteine + Malonyl-CoA methyl ester in the cytosol. Malonyl-CoA methyltransferase BioC (EC 2.1.1.197), no gene assigned.
- H+ + Malonyl-[acyl-carrier protein] + Malonyl-CoA methyl ester → 3-ketoglutaryl-ACP methyl ester + CO2 + CoA in the cytosol. Malonyl-CoA condensation catalyzed by FabH, no gene assigned.
- 3-ketoglutaryl-ACP methyl ester + H+ + NADPH → 3-hydroxyglutaryl-ACP methyl ester + NADP+ in the cytosol. 3-ketoacyl-ACP-reductase (FabG), no gene assigned.
- 3-hydroxyglutaryl-ACP methyl ester → Enoylglutaryl-ACP methyl ester + H2O in the cytosol. 3-hydroxyacyl-ACP-dehydratase (FabZ), no gene assigned.
- Enoylglutaryl-ACP methyl ester + H+ + NADPH → Glutaryl-ACP methyl ester + NADP+ in the cytosol. Enoyl-ACP-reductase (FabI), no gene assigned.
- Glutaryl-ACP methyl ester + H+ + Malonyl-[acyl-carrier protein] → 3-ketopimeloyl-ACP methyl ester + acyl carrier protein + CO2 in the cytosol. Glutaryl-ACP condensation catalyzed by FabB or FabF, no gene assigned.
- 3-ketopimeloyl-ACP methyl ester + H+ + NADPH → 3-hydroxypimeloyl-ACP methyl ester + NADP+ in the cytosol. 3-ketoacyl-ACP-reductase (FabG), no gene assigned.
- 3-hydroxypimeloyl-ACP methyl ester → Enoylpimeloyl-ACP methyl ester + H2O in the cytosol. 3-hydroxyacyl-ACP-dehydratase (FabZ), no gene assigned.
- Enoylpimeloyl-ACP methyl ester + H+ + NADPH → NADP+ + Pimeloyl-ACP methyl ester in the cytosol. Enoyl-ACP-reductase (FabI), no gene assigned.
- H2O + Pimeloyl-ACP methyl ester → H+ + methanol + Pimeloyl-ACP in the cytosol. Cleavage of ester from pimeloyl-ACP methyl ester (BioH) (EC 3.1.1.85), encoded by 1265645.3.790_4.peg.

Genes: 1265645.3.4266.peg, WP_000789870.1, SA27_RS19585, SA27_RS27515, WP_000148467.1, SA27_RS12640, SA27_RS12635, SA27_RS11960, WP_000815602.1, 1265645.3.4265.peg, 1265645.3.2826.peg, 1265645.3.4262.peg, 1265645.3.790_4.peg